Path2Models BMID000000142109: Amino sugar and nucleotide sugar metabolism
Organism: Bordetella pertussis (strain ATCC 9797 / DSM 5571 / NCTC 10739 / 18323)
20 reactions and 19 genes.
The model assigns no subsystems; reactions are grouped by the KEGG pathway of their KEGG reaction, so a group may be only a fragment of its pathway. Arrows are two-way because the pipeline did not curate directions.

1. UTP:alpha-D-glucose-1-phosphate uridylyltransferase (MNXR37123_i), EC 2.7.7.9
   H(+) + diphosphate(3-) + UDP-D-glucose(2-) <=> H(+) + UTP (3-) + alpha-D-glucose 1-phosphate(2-)  (intracellular)
   Genes: BN118_3683

2. alpha-D-Glucose 1-phosphate 1,6-phosphomutase (MNXR34277_i), EC 5.4.2.10, 5.4.2.2, 5.4.2.5, 5.4.2.6, 5.4.2.8
   alpha-D-glucose 6-phosphate(2-) <=> alpha-D-glucose 1-phosphate(2-)  (intracellular)
   Genes: BN118_2806

3. UTP:N-acetyl-alpha-D-glucosamine-1-phosphate uridylyltransferase (MNXR5200_i), EC 2.7.7.23
   H(+) + diphosphate(3-) + UDP-N-acetyl-alpha-D-glucosamine(2-) <=> H(+) + UTP (3-) + N-acetyl-alpha-D-glucosamine 1-phosphate(2-)  (intracellular)
   Genes: BN118_3528

4. Acetyl-CoA:D-glucosamine-1-phosphate N-acetyltransferase (MNXR2417_i), EC 2.3.1.157
   H(+) + CoA + N-acetyl-alpha-D-glucosamine 1-phosphate(2-) <=> acetyl-CoA(4-) + alpha-D-glucosamine 1-phosphate(1-)  (intracellular)
   Genes: BN118_3528

5. acetyl-CoA:UDP-2-acetamido-3-amino-2,3-dideoxy-alpha-D-glucuronate 3-N-acetyltransferase (MNXR57324_i), EC 2.3.1.201, 2.3.1.-
   H(+) + CoA + UDP-2,3-diacetamido-2,3-dideoxy-alpha-D-glucuronate <=> acetyl-CoA(4-) + UDP-2-acetamido-3-amino-2,3-dideoxy-alpha-D-glucuronate  (intracellular)
   Genes: BN118_0161

6. UDP-2-acetamido-3-amino-2,3-dideoxy-alpha-D-glucuronate:2-oxoglutarate aminotransferase (MNXR61391_i), EC 2.6.1.-, 2.6.1.98
   2-oxoglutarate + UDP-2-acetamido-3-amino-2,3-dideoxy-alpha-D-glucuronate <=> UDP-2-acetamido-2-deoxy-alpha-D-ribo-hex-3-uluronate + L-glutamate  (intracellular)
   Genes: BN118_0160

7. UDP-N-acetyl-2-amino-2-deoxy-alpha-D-glucuronate:NAD+ 3-oxidoreductase (MNXR61390_i), EC 1.1.1.-, 1.1.1.335
   H(+) + NADH(2-) + UDP-2-acetamido-2-deoxy-alpha-D-ribo-hex-3-uluronate <=> UDP-N-2-acetamido-2-deoxy-alpha-D-glucuronate + NAD(+)  (intracellular)
   Genes: BN118_0162

8. R06894 (MNXR60312_i), EC 1.1.1.-
   H2O + 2 NAD(+) + UDP-N-acetyl-alpha-D-galactosamine <=> 2 H(+) + H(+) + 2 NADH(2-) + UDP-N-2-acetamido-2-deoxy-alpha-D-glucuronate  (intracellular)
   Genes: BN118_1794 or BN118_2815

9. UDP-glucose:NAD+ 6-oxidoreductase (MNXR24865_i), EC 1.1.1.22
   H2O + UDP-D-glucose(2-) + 2 NAD(+) <=> 3 H(+) + 2 NADH(2-) + UDP-alpha-D-glucuronate(3-)  (intracellular)
   Genes: BN118_3525

10. UDP-N-acetylmuramate:NADP+ oxidoreductase (MNXR56251_i), EC 1.1.1.158
   H(+) + NADH(2-) + UDP-N-acetyl-3-O-(1-carboxylatovinyl)-alpha-D-glucosamine <=> UDP-N-acetyl-alpha-D-muramate + NAD(+)  (intracellular)
   Genes: BN118_1516

11. UDP-N-acetylmuramate:NADP+ oxidoreductase (MNXR55988_i), EC 1.1.1.158
   H(+) + UDP-N-acetyl-3-O-(1-carboxylatovinyl)-alpha-D-glucosamine + NADPH <=> NADP(+) + UDP-N-acetyl-alpha-D-muramate  (intracellular)
   Genes: BN118_1516

12. L-glutamine:D-fructose-6-phosphate isomerase (deaminating) (MNXR37162_i), EC 2.6.1.16
   L-glutamine zwitterion + beta-D-fructofuranose 6-phosphate(2-) <=> 2-ammonio-2-deoxy-D-glucopyranose 6-phosphate(1-) + L-glutamate  (intracellular)
   Genes: BN118_3287

13. D-Glucosamine 1-phosphate 1,6-phosphomutase (MNXR4183_i), EC 5.4.2.10, 5.4.2.2
   alpha-D-glucosamine 1-phosphate(1-) <=> 2-ammonio-2-deoxy-D-glucopyranose 6-phosphate(1-)  (intracellular)
   Genes: BN118_1487

14. D-glucosamine-6-phosphate aminohydrolase (ketol isomerizing) (MNXR37125_i), EC 3.5.99.6
   H2O + 2-ammonio-2-deoxy-D-glucopyranose 6-phosphate(1-) <=> NH4(+) + beta-D-fructofuranose 6-phosphate(2-)  (intracellular)
   Genes: BN118_3287

15. alpha-D-Glucose 6-phosphate ketol-isomerase (MNXR35757_i), EC 5.3.1.9
   beta-D-fructofuranose 6-phosphate(2-) <=> alpha-D-glucose 6-phosphate(2-)  (intracellular)
   Genes: BN118_0979 or BN118_2807

16. D-mannose 6-phosphate 1,6-phosphomutase (MNXR4351_i), EC 5.4.2.8
   alpha-D-mannose 1-phosphate(2-) <=> D-mannopyranose 6-phosphate(2-)  (intracellular)
   Genes: BN118_2806

17. UDP-N-acetyl-D-glucosamine 4-epimerase (MNXR55978_i), EC 5.1.3.2, 5.1.3.7
   UDP-N-acetyl-alpha-D-glucosamine(2-) <=> UDP-N-acetyl-alpha-D-galactosamine  (intracellular)
   Genes: BN118_1793 or BN118_2814

18. Phosphoenolpyruvate:UDP-N-acetyl-D-glucosamine 1-carboxyvinyl-transferase (MNXR55980_i), EC 2.5.1.7
   UDP-N-acetyl-alpha-D-glucosamine(2-) + phosphoenolpyruvate <=> UDP-N-acetyl-3-O-(1-carboxylatovinyl)-alpha-D-glucosamine + phosphate  (intracellular)
   Genes: BN118_3563

19. chitobiose N-acetylglucosaminohydrolase (MNXR5635_i), EC 3.2.1.52
   N,N'-diacetylchitobiose + H2O <=> 2 N-acetyl-D-glucosamine  (intracellular)
   Genes: BN118_2049

20. 2,3-diacetamido-2,3-dideoxy-alpha-D-glucuronate 2-epimerase (MNXR18951_i), EC 5.1.3.23
   UDP-2,3-diacetamido-2,3-dideoxy-alpha-D-glucuronate <=> UDP-2,3-diacetamido-2,3-dideoxy-alpha-D-mannuronate  (intracellular)
   Genes: BN118_0159

Genes: BN118_0979, BN118_2807, BN118_2806, BN118_3683, BN118_3525, BN118_3287, BN118_3528, BN118_1487, BN118_1793, BN118_2814, BN118_3563, BN118_1516, BN118_2049, BN118_1794, BN118_2815, BN118_0162, BN118_0160, BN118_0161, BN118_0159